One subsystem of Clostridium sp. L2-50 (cgj-tang/MAMBO_MCMC_run), a genome-scale metabolic model of Clostridium sp.: 3 reactions and 5 genes.
The model file names no subsystems; reactions are grouped by the subsystem or pathway that their identifiers have in BiGG, VMH, KEGG or MetaCyc, so a group may be only a fragment of its pathway.

reaction | equation | compartment | EC | gene rule | PMID
alanyl aminopeptidase (cys-gly) | L-cysteinylglycine + Water => L-cysteine + Glycine | cytosol | 3.4.11.1 | 0000000.0.peg.1484 or 0000000.0.peg.2291 or 0000000.0.peg.623 | -
3',5'-bisphosphate nucleotidase | Water + adenosine 3',5'-bismonophosphate(4-) => AMP + hydrogenphosphate | cytosol | 3.1.3.7 | - | -
cysteine synthase | O-Acetyl-L-serine + Hydrogen sulfide => acetate + L-cysteine + proton | cytosol | 2.5.1.47 | 411489.7.peg.2218 or 411489.7.peg.258 | -

Subsystem: Cysteine Metabolism